One subsystem of AGORA2 Escherichia coli KTE139, a genome-scale metabolic model of Escherichia coli KTE139, version 2.01: 3 reactions and 2 genes.

1. 6, 7-Dihydropteridine Reductase, EC 1.5.1.34
   6,7-dihydrobiopterin + H+ + NADH => NAD+ + 5,6,7,8-tetrahydrobiopterin  (cytosol)
   Genes: WK3_RS19280
   MetaNetX MNXR97436

2. GTP Cyclohydrolase I, EC 3.5.4.16
   GTP + H2O => 7,8-dihydroneopterin 3-triphosphate(4-) + Formate + H+  (cytosol)
   Genes: 1169389.3.2278_1.peg
   Rhea 17476; KEGG R00424; MetaNetX MNXR100453

3. NADPH:6, 7-Dihydropteridine Oxidoreductase Ec:1.5.1.34
   6,7-dihydrobiopterin + H+ + NADPH => NADP+ + 5,6,7,8-tetrahydrobiopterin  (cytosol)
   Genes: WK3_RS19280
   MetaNetX MNXR105334

Genes: WK3_RS19280, 1169389.3.2278_1.peg

Subsystem: Tetrahydrobiopterin metabolism